One subsystem of AGORA2 Streptococcus mutans 3SN1, a genome-scale metabolic model of Streptococcus mutans 3SN1, version 2.01: 116 reactions and 9 genes.

reaction | equation | compartment | EC | gene rule | PMID
10-methyl-undecanoyl-ACPmalonyl-[acyl-carrier-protein] C-acyltransferase (decarboxylating) | 10-methyl-undecanoyl-ACP + H+ + Malonyl-[acyl-carrier protein] -> 12-methyl-3-oxo-tridecanoyl-ACP + acyl carrier protein + CO2 | cytosol | 2.3.1.41 | (SMU26_RS02845 or SMU26_RS01900) and SMU26_RS02870 | -
12-methyl-3-oxo-tridecanoyl-ACPNADP+ oxidoreductase | 12-methyl-3-oxo-tridecanoyl-ACP + H+ + NADPH <-> 12-methyl-3-hydroxy-tridecanoyl-ACP + NADP+ | cytosol | 1.1.1.100 | SMU26_RS02850 or SMU26_RS01910 | -
12-methyl-tridecanoyl-ACPmalonyl-[acyl-carrier-protein] C-acyltransferase (decarboxylating) | 12-methyl-tridecanoyl-ACP + H+ + Malonyl-[acyl-carrier protein] -> 14-methyl-3-oxo-pentadecanoyl-ACP + acyl carrier protein + CO2 | cytosol | 2.3.1.41 | (SMU26_RS02845 or SMU26_RS01900) and SMU26_RS02870 | -
14-methyl-3-oxo-pentadecanoyl-ACPNADP+ oxidoreductase | 14-methyl-3-oxo-pentadecanoyl-ACP + H+ + NADPH <-> 14-methyl-3-hydroxy-pentadecanoyl-ACP + NADP+ | cytosol | 1.1.1.100 | SMU26_RS01910 or SMU26_RS02850 | -
2-methylpropionyl-ACPmalonyl-[acyl-carrier-protein] C-acyltransferase (decarboxylating) | 2-methylpropionyl-ACP,isobutyryl-ACP + H+ + Malonyl-[acyl-carrier protein] -> 4-methyl-3-oxo-pentanoyl-ACP + acyl carrier protein + CO2 | cytosol | 2.3.1.41 | (SMU26_RS01900 or SMU26_RS02845) and SMU26_RS02870 | -
4-methyl-3-oxo-pentanoyl-ACPNADP+ oxidoreductase | 4-methyl-3-oxo-pentanoyl-ACP + H+ + NADPH <-> 4-methyl-3-hydroxy-pentanoyl-ACP + NADP+ | cytosol | 1.1.1.100 | SMU26_RS02850 or SMU26_RS01910 | -
3-methylbutanoyl-ACPmalonyl-[acyl-carrier-protein] C-acyltransferase (decarboxylating) | 3-methylbutanoyl-ACP,isovaleryl-ACP + H+ + Malonyl-[acyl-carrier protein] -> 5-methyl-3-oxo-hexanoyl-ACP + acyl carrier protein + CO2 | cytosol | 2.3.1.41 | (SMU26_RS02845 or SMU26_RS01900) and SMU26_RS02870 | -
5-methyl-3-oxo-hexanoyl-ACPNADP+ oxidoreductase | 5-methyl-3-oxo-hexanoyl-ACP + H+ + NADPH <-> 5-methyl-3-hydroxy-hexanoyl-ACP + NADP+ | cytosol | 1.1.1.100 | SMU26_RS02850 or SMU26_RS01910 | -
5-methyl-3-hydroxy-hexanoyl-ACP hydro-lyase | 5-methyl-3-hydroxy-hexanoyl-ACP -> 5-methyl-trans-hex-2-enoyl-ACP + H2O | cytosol | 4.2.1.59 | - | -
5-methyl-trans-hex-2-enoyl-ACPNAD+ oxidoreductase (A-specific) | 5-methyl-trans-hex-2-enoyl-ACP + H+ + NADH -> 5-methyl-hexanoyl-ACP + NAD+ | cytosol | 1.3.1.9 | - | -
5-methyl-hexanoyl-ACPmalonyl-[acyl-carrier-protein] C-acyltransferase (decarboxylating) | 5-methyl-hexanoyl-ACP + H+ + Malonyl-[acyl-carrier protein] -> 7-methyl-3-oxo-octanoyl-ACP + acyl carrier protein + CO2 | cytosol | 2.3.1.41 | SMU26_RS02870 and (SMU26_RS01900 or SMU26_RS02845) | -
7-methyl-3-oxo-octanoyl-ACPNADP+ oxidoreductase | 7-methyl-3-oxo-octanoyl-ACP + H+ + NADPH <-> 7-methyl-3-hydroxy-octanoyl-ACP + NADP+ | cytosol | 1.1.1.100 | SMU26_RS01910 or SMU26_RS02850 | -
7-methyl-3-hydroxy-octanoyl-ACP hydro-lyase | 7-methyl-3-hydroxy-octanoyl-ACP -> 7-methyl-trans-oct-2-enoyl-ACP + H2O | cytosol | 4.2.1.59 | - | -
7-methyl-trans-oct-2-enoyl-ACPNAD+ oxidoreductase (A-specific) | 7-methyl-trans-oct-2-enoyl-ACP + H+ + NADH -> 7-methyl-octanoyl-ACP + NAD+ | cytosol | 1.3.1.9 | - | -
7-methyl-octanoyl-ACPmalonyl-[acyl-carrier-protein] C-acyltransferase (decarboxylating) | 7-methyl-octanoyl-ACP + H+ + Malonyl-[acyl-carrier protein] -> 9-methyl-3-oxo-decanoyl-ACP + acyl carrier protein + CO2 | cytosol | 2.3.1.41 | SMU26_RS02870 and (SMU26_RS02845 or SMU26_RS01900) | -
9-methyl-3-oxo-decanoyl-ACPNADP+ oxidoreductase | 9-methyl-3-oxo-decanoyl-ACP + H+ + NADPH <-> 9-methyl-3-hydroxy-decanoyl-ACP + NADP+ | cytosol | 1.1.1.100 | SMU26_RS02850 or SMU26_RS01910 | -
9-methyl-3-hydroxy-decanoyl-ACP hydro-lyase | 9-methyl-3-hydroxy-decanoyl-ACP -> 9-methyl-trans-dec-2-enoyl-ACP + H2O | cytosol | 4.2.1.59 | - | -
9-methyl-trans-dec-2-enoyl-ACPNAD+ oxidoreductase (A-specific) | 9-methyl-trans-dec-2-enoyl-ACP + H+ + NADH -> 9-methyl-decanoyl-ACP + NAD+ | cytosol | 1.3.1.9 | - | -
9-methyl-decanoyl-ACPmalonyl-[acyl-carrier-protein] C-acyltransferase (decarboxylating) | 9-methyl-decanoyl-ACP + H+ + Malonyl-[acyl-carrier protein] -> 11-methyl-3-oxo-dodecanoyl-ACP + acyl carrier protein + CO2 | cytosol | 2.3.1.41 | (SMU26_RS01900 or SMU26_RS02845) and SMU26_RS02870 | -
11-methyl-3-oxo-dodecanoyl-ACPNADP+ oxidoreductase | 11-methyl-3-oxo-dodecanoyl-ACP + H+ + NADPH <-> 11-methyl-3-hydroxy-dodecanoyl-ACP + NADP+ | cytosol | 1.1.1.100 | SMU26_RS01910 or SMU26_RS02850 | -
11-methyl-3-hydroxy-dodecanoyl-ACP hydro-lyase | 11-methyl-3-hydroxy-dodecanoyl-ACP -> 11-methyl-trans-dodec-2-enoyl-ACP + H2O | cytosol | 4.2.1.59 | - | -
11-methyl-trans-dodec-2-enoyl-ACPNAD+ oxidoreductase (A-specific) | 11-methyl-trans-dodec-2-enoyl-ACP + H+ + NADH -> 11-methyl-dodecanoyl-ACP + NAD+ | cytosol | 1.3.1.9 | - | -
11-methyl-dodecanoyl-ACPmalonyl-[acyl-carrier-protein] C-acyltransferase (decarboxylating) | 11-methyl-dodecanoyl-ACP + H+ + Malonyl-[acyl-carrier protein] -> 13-methyl-3-oxo-tetra-decanoyl-ACP + acyl carrier protein + CO2 | cytosol | 2.3.1.41 | SMU26_RS02870 and (SMU26_RS02845 or SMU26_RS01900) | -
13-methyl-3-oxo-tetra-decanoyl-ACPNADP+ oxidoreductase | 13-methyl-3-oxo-tetra-decanoyl-ACP + H+ + NADPH <-> 13-methyl-3-hydroxy-tetra-decanoyl-ACP + NADP+ | cytosol | 1.1.1.100 | SMU26_RS02850 or SMU26_RS01910 | -
13-methyl-3-hydroxy-tetra-decanoyl-ACP hydro-lyase | 13-methyl-3-hydroxy-tetra-decanoyl-ACP -> 13-methyl-trans-tetra-dec-2-enoyl-ACP + H2O | cytosol | 4.2.1.59 | - | -
13-methyl-trans-tetra-dec-2-enoyl-ACPNAD+ oxidoreductase (A-specific) | 13-methyl-trans-tetra-dec-2-enoyl-ACP + H+ + NADH -> 13-methyl-tetra-decanoyl-ACP + NAD+ | cytosol | 1.3.1.9 | - | -
13-methyl-tetra-decanoyl-ACPmalonyl-[acyl-carrier-protein] C-acyltransferase (decarboxylating) | 13-methyl-tetra-decanoyl-ACP + H+ + Malonyl-[acyl-carrier protein] -> 15-methyl-3-oxo-hexa-decanoyl-ACP + acyl carrier protein + CO2 | cytosol | 2.3.1.41 | SMU26_RS02870 and (SMU26_RS01900 or SMU26_RS02845) | -
15-methyl-3-oxo-hexa-decanoyl-ACPNADP+ oxidoreductase | 15-methyl-3-oxo-hexa-decanoyl-ACP + H+ + NADPH <-> 15-methyl-3-hydroxy-hexa-decanoyl-ACP + NADP+ | cytosol | 1.1.1.100 | SMU26_RS02850 or SMU26_RS01910 | -
15-methyl-3-hydroxy-hexa-decanoyl-ACP hydro-lyase | 15-methyl-3-hydroxy-hexa-decanoyl-ACP -> 15-methyl-trans-hexa-dec-2-enoyl-ACP + H2O | cytosol | 4.2.1.59 | - | -
15mtpalm2eACP[c][e]:nad[c]P+ oxidoreductase (A-specific) | 15-methyl-trans-hexa-dec-2-enoyl-ACP + H+ + NADPH -> 15-methyl-hexa-decanoyl-ACP + NADP+ | cytosol | 1.3.1.10 | - | -
4-methyl-3-oxo-hexanoyl-ACPmalonyl-[acyl-carrier-protein] C-acyltransferase (decarboxylating) | 2-methylbutanoyl-ACP,2-methylbutyryl-ACP + H+ + Malonyl-[acyl-carrier protein] -> 4-methyl-3-oxo-hexanoyl-ACP + acyl carrier protein + CO2 | cytosol | 2.3.1.41 | SMU26_RS02870 and (SMU26_RS01900 or SMU26_RS02845) | -
4-methyl-3-oxo-hexanoyl-ACPNADP+ oxidoreductase | 4-methyl-3-oxo-hexanoyl-ACP + H+ + NADPH <-> 4-methyl-3-hydroxy-hexanoyl-ACP + NADP+ | cytosol | 1.1.1.100 | SMU26_RS02850 or SMU26_RS01910 | -
4-methyl-3-hydroxy-hexanoyl-ACP hydro-lyase | 4-methyl-3-hydroxy-hexanoyl-ACP -> 4-methyl-trans-hex-2-enoyl-ACP + H2O | cytosol | 4.2.1.59 | - | -
4-methyl-trans-hex-2-enoyl-ACPNAD+ oxidoreductase (A-specific) | 4-methyl-trans-hex-2-enoyl-ACP + H+ + NADH -> 4-methyl-hexanoyl-ACP + NAD+ | cytosol | 1.3.1.9 | - | -
4-methyl-hexanoyl-ACPmalonyl-[acyl-carrier-protein] C-acyltransferase (decarboxylating) | 4-methyl-hexanoyl-ACP + H+ + Malonyl-[acyl-carrier protein] -> 6-methyl-3-oxo-octanoyl-ACP + acyl carrier protein + CO2 | cytosol | 2.3.1.41 | (SMU26_RS01900 or SMU26_RS02845) and SMU26_RS02870 | -
6-methyl-3-oxo-octanoyl-ACPNADP+ oxidoreductase | 6-methyl-3-oxo-octanoyl-ACP + H+ + NADPH <-> 6-methyl-3-hydroxy-octanoyl-ACP + NADP+ | cytosol | 1.1.1.100 | SMU26_RS02850 or SMU26_RS01910 | -
6-methyl-3-hydroxy-octanoyl-ACP hydro-lyase | 6-methyl-3-hydroxy-octanoyl-ACP -> 6-methyl-trans-oct-2-enoyl-ACP + H2O | cytosol | 4.2.1.59 | - | -
6-methyl-trans-oct-2-enoyl-ACPNAD+ oxidoreductase (A-specific) | 6-methyl-trans-oct-2-enoyl-ACP + H+ + NADH -> 6-methyl-octanoyl-ACP + NAD+ | cytosol | 1.3.1.9 | - | -
6-methyl-octanoyl-ACPmalonyl-[acyl-carrier-protein] C-acyltransferase (decarboxylating) | 6-methyl-octanoyl-ACP + H+ + Malonyl-[acyl-carrier protein] -> 8-methyl-3-oxo-decanoyl-ACP + acyl carrier protein + CO2 | cytosol | 2.3.1.41 | SMU26_RS02870 and (SMU26_RS01900 or SMU26_RS02845) | -
8-methyl-3-oxo-decanoyl-ACPNADP+ oxidoreductase | 8-methyl-3-oxo-decanoyl-ACP + H+ + NADPH <-> 8-methyl-3-hydroxy-decanoyl-ACP + NADP+ | cytosol | 1.1.1.100 | SMU26_RS01910 or SMU26_RS02850 | -
8-methyl-3-hydroxy-decanoyl-ACP hydro-lyase | 8-methyl-3-hydroxy-decanoyl-ACP -> 8-methyl-trans-dec-2-enoyl-ACP + H2O | cytosol | 4.2.1.59 | - | -
8-methyl-trans-dec-2-enoyl-ACPNAD+ oxidoreductase (A-specific) | 8-methyl-trans-dec-2-enoyl-ACP + H+ + NADH -> 8-methyl-decanoyl-ACP + NAD+ | cytosol | 1.3.1.9 | - | -
8-methyl-decanoyl-ACPmalonyl-[acyl-carrier-protein] C-acyltransferase (decarboxylating) | 8-methyl-decanoyl-ACP + H+ + Malonyl-[acyl-carrier protein] -> 10-methyl-3-oxo-dodecanoyl-ACP + acyl carrier protein + CO2 | cytosol | 2.3.1.41 | SMU26_RS02870 and (SMU26_RS02845 or SMU26_RS01900) | -
10-methyl-3-oxo-dodecanoyl-ACPNADP+ oxidoreductase | 10-methyl-3-oxo-dodecanoyl-ACP + H+ + NADPH <-> 10-methyl-3-hydroxy-dodecanoyl-ACP + NADP+ | cytosol | 1.1.1.100 | SMU26_RS01910 or SMU26_RS02850 | -
10-methyl-3-hydroxy-dodecanoyl-ACP hydro-lyase | 10-methyl-3-hydroxy-dodecanoyl-ACP -> 10-methyl-trans-dodec-2-enoyl-ACP + H2O | cytosol | 4.2.1.59 | - | -
10-methyl-trans-dodec-2-enoyl-ACPNAD+ oxidoreductase (A-specific) | 10-methyl-trans-dodec-2-enoyl-ACP + H+ + NADH -> 10-methyl-dodecanoyl-ACP + NAD+ | cytosol | 1.3.1.9 | - | -
10-methyl-dodecanoyl-ACPmalonyl-[acyl-carrier-protein] C-acyltransferase (decarboxylating) | 10-methyl-dodecanoyl-ACP + H+ + Malonyl-[acyl-carrier protein] -> 12-methyl-3-oxo-tetra-decanoyl-ACP + acyl carrier protein + CO2 | cytosol | 2.3.1.41 | SMU26_RS02870 and (SMU26_RS02845 or SMU26_RS01900) | -
12-methyl-3-oxo-tetra-decanoyl-ACPNADP+ oxidoreductase | 12-methyl-3-oxo-tetra-decanoyl-ACP + H+ + NADPH <-> 12-methyl-3-hydroxy-tetra-decanoyl-ACP + NADP+ | cytosol | 1.1.1.100 | SMU26_RS01910 or SMU26_RS02850 | -
12-methyl-3-hydroxy-tetra-decanoyl-ACP hydro-lyase | 12-methyl-3-hydroxy-tetra-decanoyl-ACP -> 12-methyl-trans-tetra-dec-2-enoyl-ACP + H2O | cytosol | 4.2.1.59 | - | -
12-methyl-trans-tetra-dec-2-enoyl-ACPNAD+ oxidoreductase (A-specific) | 12-methyl-trans-tetra-dec-2-enoyl-ACP + H+ + NADH -> 12-methyl-tetra-decanoyl-ACP + NAD+ | cytosol | 1.3.1.9 | - | -
12-methyl-tetra-decanoyl-ACPmalonyl-[acyl-carrier-protein] C-acyltransferase (decarboxylating) | 12-methyl-tetra-decanoyl-ACP + H+ + Malonyl-[acyl-carrier protein] -> 14-methyl-3-oxo-hexa-decanoyl-ACP + acyl carrier protein + CO2 | cytosol | 2.3.1.41 | SMU26_RS02870 and (SMU26_RS01900 or SMU26_RS02845) | -
14-methyl-3-oxo-hexa-decanoyl-ACPNADP+ oxidoreductase | 14-methyl-3-oxo-hexa-decanoyl-ACP + H+ + NADPH <-> 14-methyl-3-hydroxy-hexa-decanoyl-ACP + NADP+ | cytosol | 1.1.1.100 | SMU26_RS01910 or SMU26_RS02850 | -
14-methyl-3-hydroxy-hexa-decanoyl-ACP hydro-lyase | 14-methyl-3-hydroxy-hexa-decanoyl-ACP -> 14-methyl-trans-hexa-dec-2-enoyl-ACP + H2O | cytosol | 4.2.1.59 | - | -
14mtpalm2eACP[c][e]:nad[c]P+ oxidoreductase (A-specific) | 14-methyl-trans-hexa-dec-2-enoyl-ACP + H+ + NADPH -> 14-methyl-hexa-decanoyl-ACP + NADP+ | cytosol | 1.3.1.10 | - | -
4-methyl-pentanoyl-ACPmalonyl-[acyl-carrier-protein] C-acyltransferase (decarboxylating) | 4-methyl-pentanoyl-ACP + H+ + Malonyl-[acyl-carrier protein] -> 6-methyl-3-oxo-heptanoyl-ACP + acyl carrier protein + CO2 | cytosol | 2.3.1.41 | (SMU26_RS02845 or SMU26_RS01900) and SMU26_RS02870 | -
6-methyl-3-oxo-heptanoyl-ACPNADP+ oxidoreductase | 6-methyl-3-oxo-heptanoyl-ACP + H+ + NADPH <-> 6-methyl-3-hydroxy-heptanoyl-ACP + NADP+ | cytosol | 1.1.1.100 | SMU26_RS01910 or SMU26_RS02850 | -
6-methyl-heptanoyl-ACPmalonyl-[acyl-carrier-protein] C-acyltransferase (decarboxylating) | 6-methyl-heptanoyl-ACP + H+ + Malonyl-[acyl-carrier protein] -> 8-methyl-3-oxo-nonanoyl-ACP + acyl carrier protein + CO2 | cytosol | 2.3.1.41 | SMU26_RS02870 and (SMU26_RS01900 or SMU26_RS02845) | -
8-methyl-3-oxo-nonanoyl-ACPNADP+ oxidoreductase | 8-methyl-3-oxo-nonanoyl-ACP + H+ + NADPH <-> 8-methyl-3-hydroxy-nonanoyl-ACP + NADP+ | cytosol | 1.1.1.100 | SMU26_RS01910 or SMU26_RS02850 | -
8-methyl-nonanoyl-ACPmalonyl-[acyl-carrier-protein] C-acyltransferase (decarboxylating) | 8-methyl-nonanoyl-ACP + H+ + Malonyl-[acyl-carrier protein] -> 10-methyl-3-oxo-undecanoyl-ACP + acyl carrier protein + CO2 | cytosol | 2.3.1.41 | (SMU26_RS01900 or SMU26_RS02845) and SMU26_RS02870 | -
10-methyl-3-oxo-undecanoyl-ACPNADP+ oxidoreductase | 10-methyl-3-oxo-undecanoyl-ACP + H+ + NADPH <-> 10-methyl-3-hydroxy-undecanoyl-ACP + NADP+ | cytosol | 1.1.1.100 | SMU26_RS02850 or SMU26_RS01910 | -
3-hydroxyacyl-CoA dehydratase (3-hydroxybutanoyl-CoA) | (S)-3-hydroxybutanoyl-CoA(4-) <-> crotonoyl-CoA(4-) + H2O | cytosol | 4.2.1.17 | WP_002273005.1 | -
3-hydroxyacyl-CoA dehydratase (3-hydroxyisobutyryl-CoA) | 2-Methylprop-2-enoyl-CoA + H2O -> (S)-3-Hydroxyisobutyryl-CoA | cytosol | 4.2.1.17 | WP_002273005.1 | -
3-hydroxyacyl-CoA dehydratase (3-hydroxyoctanoyl-CoA) | (S)-3-Hydroxyoctanoyl-CoA <-> H2O + trans-Oct-2-enoyl-CoA | cytosol | 4.2.1.17 | WP_002273005.1 | -
3-hydroxyacyl-CoA dehydratase (3-hydroxydecanoyl-CoA) | (S)-3-Hydroxydecanoyl-CoA <-> trans-Dec-2-enoyl-CoA + H2O | cytosol | 4.2.1.17 | WP_002273005.1 | -
3-hydroxyacyl-CoA dehydratase (3-hydroxydodecanoyl-CoA) | (S)-3-Hydroxydodecanoyl-CoA <-> trans-Dodec-2-enoyl-CoA + H2O | cytosol | 4.2.1.17 | WP_002273005.1 | -
3-hydroxyacyl-CoA dehydratase (3-hydroxytetradecanoyl-CoA) | (S)-3-Hydroxytetradecanoyl-CoA <-> H2O + trans-Tetradec-2-enoyl-CoA | cytosol | 4.2.1.17 | WP_002273005.1 | -
3-hydroxyacyl-CoA dehydratase (3-hydroxyhexadecanoyl-CoA) | (S)-3-Hydroxyhexadecanoyl-CoA <-> H2O + trans-Hexadec-2-enoyl-CoA | cytosol | 4.2.1.17 | WP_002273005.1 | -
2-Methylprop-2-enoyl-CoA (2-Methylbut-2-enoyl-CoA) | 2-methylcrotonoyl-CoA(4-) + H2O <-> (2S,3S)-3-hydroxy-2-methylbutanoyl-CoA(4-) | cytosol | 4.2.1.17 | WP_002273005.1 | -
Fatty-Acid- Coenzyme A Ligase (Tetradecanoate) | ATP + CoA + tetradecanoate (n-C14:0) -> AMP + Diphosphate + Tetradecanoyl-CoA (n-C14:0CoA) | cytosol | 6.2.1.3 | SMU26_RS00025 | -
C160 Fatty Acid Activation | ATP + CoA + Hexadecanoate (n-C16:0) -> AMP + Palmitoyl-CoA (n-C16:0CoA) + Diphosphate | cytosol | 6.2.1.3 | SMU26_RS00025 | -
Fatty-Acid- Coenzyme A Ligase (Hexadecenoate) | ATP + CoA + Hexadecenoate (n-C16:1) <-> AMP + Hexadecenoyl-CoA (n-C16:1CoA) + Diphosphate | cytosol | - | SMU26_RS00025 | -
C180 Fatty Acid Activation | ATP + CoA + octadecanoate (n-C18:0) -> AMP + Diphosphate + Stearoyl-CoA (n-C18:0CoA) | cytosol | 6.2.1.3 | SMU26_RS00025 | -
C181 Fatty Acid Activation | ATP + CoA + octadecenoate (n-C18:1) -> AMP + Octadecenoyl-CoA (n-C18:1CoA) + Diphosphate | cytosol | 6.2.1.3 | SMU26_RS00025 | -
fatty-acid--CoA ligase (ANTEISO15) | ATP + CoA + Fatty acid (Anteiso-C15:0) <-> fa4coa,Anteiso-C15:0 CoA Anteisopentadecanoyl-CoA + AMP + Diphosphate | cytosol | 6.2.1.3 | SMU26_RS00025 | -
fatty-acid--CoA ligase (ANTEISO17) | ATP + CoA + Fatty acid (Anteiso-C17:0) <-> fa12coa,Anteiso-C17:0 CoA Anteisoheptadecanoyl-CoA + AMP + Diphosphate | cytosol | 6.2.1.3 | SMU26_RS00025 | -
fatty-acid--CoA ligase (ISO14) | ATP + CoA + Fatty acid (Iso-C14:0) <-> AMP + fa1coa,Iso-C14:0 CoA Isotetradecanoyl-CoA + Diphosphate | cytosol | 6.2.1.3 | SMU26_RS00025 | -
fatty-acid--CoA ligase (ISO15) | ATP + CoA + Fatty acid (Iso-C15:0) <-> AMP + fa3coa,Iso-C15:0 CoA Isopentadecanoyl-CoA + Diphosphate | cytosol | 6.2.1.3 | SMU26_RS00025 | -
fatty-acid--CoA ligase (ISO16) | ATP + CoA + Fatty acid (iso-C16:0) <-> AMP + fa6coa,Iso-C16:0 CoA Isohexadecanoyl-CoA + Diphosphate | cytosol | 6.2.1.3 | SMU26_RS00025 | -
fatty-acid--CoA ligase (ISO17) | ATP + CoA + Fatty acid (Iso-C17:0) <-> AMP + fa11coa, Iso-C17:0 CoA Isoheptadecanoyl-CoA + Diphosphate | cytosol | 6.2.1.3 | SMU26_RS00025 | -
beta-ketoacyl-ACP synthase | Acetyl-ACP + H+ + Malonyl-[acyl-carrier protein] -> acyl carrier protein + Acetoacetyl-ACP + CO2 | cytosol | 2.3.1.41 | (SMU26_RS02845 or SMU26_RS01900) and SMU26_RS02870 | -
3-oxoacyl-[acyl-carrier-protein] reductase (n-C4:0) | Acetoacetyl-ACP + H+ + NADPH <-> (3R)-3-Hydroxyacyl-[acyl-carrier protein] + NADP+ | cytosol | 1.1.1.100 | SMU26_RS02850 or SMU26_RS01910 | -
3-hydroxyacyl-[acyl-carrier-protein] dehydratase (n-C4:0) | (3R)-3-Hydroxyacyl-[acyl-carrier protein] -> But-2-enoyl-[acyl-carrier protein] + H2O | cytosol | 4.2.1.59 | - | -
enoyl-[acyl-carrier-protein] reductase (NADH) (n-C4:0) | But-2-enoyl-[acyl-carrier protein] + H+ + NADH -> Butyryl-ACP (n-C4:0ACP) + NAD+ | cytosol | 1.3.1.9 | - | -
3-oxoacyl-[acyl-carrier-protein] synthase (n-C6:0) | Butyryl-ACP (n-C4:0ACP) + H+ + Malonyl-[acyl-carrier protein] -> 3-Oxohexanoyl-[acyl-carrier protein] + acyl carrier protein + CO2 | cytosol | 2.3.1.41 | SMU26_RS02870 and (SMU26_RS02845 or SMU26_RS01900) | -
3-oxoacyl-[acyl-carrier-protein] reductase (n-C6:0) | 3-Oxohexanoyl-[acyl-carrier protein] + H+ + NADPH <-> (R)-3-Hydroxyhexanoyl-[acyl-carrier protein] + NADP+ | cytosol | 1.1.1.100 | SMU26_RS01910 or SMU26_RS02850 | -
3-hydroxyacyl-[acyl-carrier-protein] dehydratase (n-C6:0) | (R)-3-Hydroxyhexanoyl-[acyl-carrier protein] -> H2O + trans-Hex-2-enoyl-[acyl-carrier protein] | cytosol | 4.2.1.59 | - | -
enoyl-[acyl-carrier-protein] reductase (NADH) (n-C6:0) | H+ + NADH + trans-Hex-2-enoyl-[acyl-carrier protein] -> Hexanoyl-ACP (n-C6:0ACP) + NAD+ | cytosol | 1.3.1.9 | - | -
3-oxoacyl-[acyl-carrier-protein] synthase (n-C8:0) | H+ + Hexanoyl-ACP (n-C6:0ACP) + Malonyl-[acyl-carrier protein] -> 3-Oxooctanoyl-[acyl-carrier protein] + acyl carrier protein + CO2 | cytosol | 2.3.1.41 | SMU26_RS02870 and (SMU26_RS01900 or SMU26_RS02845) | -
3-oxoacyl-[acyl-carrier-protein] reductase (n-C8:0) | 3-Oxooctanoyl-[acyl-carrier protein] + H+ + NADPH <-> (R)-3-Hydroxyoctanoyl-[acyl-carrier protein] + NADP+ | cytosol | 1.1.1.100 | SMU26_RS02850 or SMU26_RS01910 | -
3-hydroxyacyl-[acyl-carrier-protein] dehydratase (n-C8:0) | (R)-3-Hydroxyoctanoyl-[acyl-carrier protein] -> H2O + trans-Oct-2-enoyl-[acyl-carrier protein] | cytosol | 4.2.1.59 | - | -
enoyl-[acyl-carrier-protein] reductase (NADH) (n-C8:0) | H+ + NADH + trans-Oct-2-enoyl-[acyl-carrier protein] -> NAD+ + Octanoyl-ACP (n-C8:0ACP) | cytosol | 1.3.1.9 | - | -
3-oxoacyl-[acyl-carrier-protein] synthase (n-C10:0) | H+ + Malonyl-[acyl-carrier protein] + Octanoyl-ACP (n-C8:0ACP) -> 3-Oxodecanoyl-[acyl-carrier protein] + acyl carrier protein + CO2 | cytosol | 2.3.1.41 | SMU26_RS02870 and (SMU26_RS02845 or SMU26_RS01900) | -
3-oxoacyl-[acyl-carrier-protein] reductase (n-C10:0) | 3-Oxodecanoyl-[acyl-carrier protein] + H+ + NADPH <-> (R)-3-Hydroxydecanoyl-[acyl-carrier protein] + NADP+ | cytosol | 1.1.1.100 | SMU26_RS01910 or SMU26_RS02850 | -
3-hydroxyacyl-[acyl-carrier-protein] dehydratase (n-C10:0) | (R)-3-Hydroxydecanoyl-[acyl-carrier protein] -> H2O + trans-Dec-2-enoyl-[acyl-carrier protein] | cytosol | 4.2.1.59 | - | -
enoyl-[acyl-carrier-protein] reductase (NADH) (n-C10:0) | H+ + NADH + trans-Dec-2-enoyl-[acyl-carrier protein] -> Decanoyl-ACP (n-C10:0ACP) + NAD+ | cytosol | 1.3.1.9 | - | -
3-oxoacyl-[acyl-carrier-protein] synthase (n-C12:0) | Decanoyl-ACP (n-C10:0ACP) + H+ + Malonyl-[acyl-carrier protein] -> 3-Oxododecanoyl-[acyl-carrier protein] + acyl carrier protein + CO2 | cytosol | 2.3.1.41 | SMU26_RS02870 and (SMU26_RS01900 or SMU26_RS02845) | -
3-oxoacyl-[acyl-carrier-protein] reductase (n-C12:0) | 3-Oxododecanoyl-[acyl-carrier protein] + H+ + NADPH <-> (R)-3-Hydroxydodecanoyl-[acyl-carrier protein] + NADP+ | cytosol | 1.1.1.100 | SMU26_RS02850 or SMU26_RS01910 | -
3-hydroxyacyl-[acyl-carrier-protein] dehydratase (n-C12:0) | (R)-3-Hydroxydodecanoyl-[acyl-carrier protein] -> H2O + trans-Dodec-2-enoyl-[acyl-carrier protein] | cytosol | 4.2.1.59 | - | -
enoyl-[acyl-carrier-protein] reductase (NADH) (n-C12:0) | H+ + NADH + trans-Dodec-2-enoyl-[acyl-carrier protein] -> Dodecanoyl-ACP (n-C12:0ACP) + NAD+ | cytosol | 1.3.1.9 | - | -
3-oxoacyl-[acyl-carrier-protein] synthase (n-C14:0) | Dodecanoyl-ACP (n-C12:0ACP) + H+ + Malonyl-[acyl-carrier protein] -> 3-Oxotetradecanoyl-[acyl-carrier protein] + acyl carrier protein + CO2 | cytosol | 2.3.1.41 | (SMU26_RS02845 or SMU26_RS01900) and SMU26_RS02870 | -
3-oxoacyl-[acyl-carrier-protein] reductase (n-C14:0) | 3-Oxotetradecanoyl-[acyl-carrier protein] + H+ + NADPH <-> (R)-3-Hydroxytetradecanoyl-[acyl-carrier protein] + NADP+ | cytosol | 1.1.1.100 | SMU26_RS02850 or SMU26_RS01910 | -
3-hydroxyacyl-[acyl-carrier-protein] dehydratase (n-C14:0) | (R)-3-Hydroxytetradecanoyl-[acyl-carrier protein] -> H2O + trans-Tetradec-2-enoyl-[acyl-carrier protein] | cytosol | 4.2.1.59 | - | -
enoyl-[acyl-carrier-protein] reductase (NADH) (n-C14:0) | H+ + NADH + trans-Tetradec-2-enoyl-[acyl-carrier protein] -> Myristoyl-ACP (n-C14:0ACP) + NAD+ | cytosol | 1.3.1.9 | - | -
3-oxoacyl-[acyl-carrier-protein] synthase (n-C16:0) | H+ + Malonyl-[acyl-carrier protein] + Myristoyl-ACP (n-C14:0ACP) -> 3-Oxohexadecanoyl-[acyl-carrier protein] + acyl carrier protein + CO2 | cytosol | 2.3.1.41 | (SMU26_RS01900 or SMU26_RS02845) and SMU26_RS02870 | -
3-oxoacyl-[acyl-carrier-protein] reductase (n-C16:0) | 3-Oxohexadecanoyl-[acyl-carrier protein] + H+ + NADPH <-> R-3-hydroxypalmitoyl-[acyl-carrier protein] + NADP+ | cytosol | 1.1.1.100 | SMU26_RS02850 or SMU26_RS01910 | -
3-hydroxyacyl-[acyl-carrier-protein] dehydratase (n-C16:0) | R-3-hydroxypalmitoyl-[acyl-carrier protein] -> H2O + trans-Hexadec-2-enoyl-[acyl-carrier protein] | cytosol | 4.2.1.59 | - | -
enoyl-[acyl-carrier-protein] reductase (NADH) (n-C16:0) | H+ + NADH + trans-Hexadec-2-enoyl-[acyl-carrier protein] -> NAD+ + Palmitoyl-ACP (n-C16:0ACP) | cytosol | 1.3.1.9 | - | -
3-oxoacyl-[acyl-carrier-protein] synthase (n-C18:0) | H+ + Malonyl-[acyl-carrier protein] + Palmitoyl-ACP (n-C16:0ACP) -> 3-Oxooctadecanoyl-[acyl-carrier protein] + acyl carrier protein + CO2 | cytosol | 2.3.1.41 | SMU26_RS02870 and (SMU26_RS01900 or SMU26_RS02845) | -
3-oxoacyl-[acyl-carrier-protein] reductase (n-C18:0) | 3-Oxooctadecanoyl-[acyl-carrier protein] + H+ + NADPH <-> (R)-3-Hydroxyoctadecanoyl-[acyl-carrier protein] + NADP+ | cytosol | 1.1.1.100 | SMU26_RS01910 or SMU26_RS02850 | -
3-hydroxyacyl-[acyl-carrier-protein] dehydratase (n-C18:0) | (R)-3-Hydroxyoctadecanoyl-[acyl-carrier protein] -> H2O + trans-octadec-2-enoyl-[acyl-carrier protein] | cytosol | 4.2.1.59 | - | -
enoyl-[acyl-carrier-protein] reductase (NADH) (n-C18:0) | H+ + NADH + trans-octadec-2-enoyl-[acyl-carrier protein] -> NAD+ + Octadecanoyl-ACP (n-C18:0ACP) | cytosol | 1.3.1.9 | - | -
Palmitoyl Coenzyme A Hydrolase | docosanoylcoa + H2O <-> CoA + Behenic acid + H+ | cytosol | - | SMU26_RS01300 or WP_002270766.1 | -
Palmitoyl Coenzyme A Hydrolase | H2O + tetracosanoyl-CoA (n-C24:0CoA) <-> CoA + H+ + lignocerate | cytosol | 3.1.2.2 | WP_002270766.1 or SMU26_RS01300 | -
RE3237 | H2O + nervonyl coenzyme A <-> CoA + H+ + nervonate | cytosol | - | SMU26_RS01300 or WP_002270766.1 | -
RE3238 | 11-cis-eicosenoyl-CoA + H2O <-> Eicosenoic acid + CoA + H+ | cytosol | - | WP_002270766.1 or SMU26_RS01300 | -
RE3239 | cis-13-docosenoyl-CoA + H2O <-> CoA + docosenoic acid (C22:1) + H+ | cytosol | - | WP_002270766.1 or SMU26_RS01300 | -

Genes: SMU26_RS01910, SMU26_RS02850, SMU26_RS02870, SMU26_RS02845, SMU26_RS01900, WP_002273005.1, SMU26_RS00025, SMU26_RS01300, WP_002270766.1

Subsystem: Fatty acid synthesis